Stanieria-Cyanosphaera (paromita98/RECONSTRUCTION-OF-GENOME-SCALE-METABOLIC-MODEL): L-lysine degradation XI (mammalian)
Organism: Stanieria cyanosphaera
4 reactions and 2 genes.

1. L-2-Aminoadipate-6-semialdehyde:NAD(P)+ 6-oxidoreductase, EC 1.2.1.31
   PPi + alpha-Aminoadipoyl-C6-AMP -> ATP + L-2-Aminoadipate  (cytosol)
   Genes: NC_019748_1_3010161_3006439
   KEGG R03098; MetaNetX MNXR107947

2. L-2-Aminoadipate:2-oxoglutarate aminotransferase, EC 2.6.1.39
   2-Oxoglutarate + L-2-Aminoadipate <-> L-Glutamate + 2-Oxoadipate  (cytosol)
   Genes: NC_019748_1_1946043_1944889
   KEGG R01939; MetaNetX MNXR95160

3. L-2-Aminoadipate-6-semialdehyde:NAD+ 6-oxidoreductase, EC 1.2.1.31
   H2O + NAD + 2-Aminoadipate 6-semialdehyde <-> 2 H+ + NADH + L-2-Aminoadipate  (cytosol)
   Genes: NC_019748_1_3010161_3006439
   KEGG R03102; MetaNetX MNXR95158

4. L-2-Aminoadipate-6-semialdehyde:NADP+ 6-oxidoreductase, EC 1.2.1.31
   H2O + NADP + 2-Aminoadipate 6-semialdehyde <-> 2 H+ + NADPH + L-2-Aminoadipate  (cytosol)
   Genes: NC_019748_1_3010161_3006439
   KEGG R03103; MetaNetX MNXR107948